Exchange/demand reaction in Escherichia coli 4 1 47FAA
Subsystem of AGORA2 Escherichia coli 4 1 47FAA, a genome-scale metabolic model of Escherichia coli 4 1 47FAA, version 2.01. It holds 576 reactions and 108 genes.

- ATP + Water => ADP + proton + hydrogenphosphate in the cytosol. Demand for ATP, Cytosolic, no gene assigned. MetaNetX MNXR892.
- => DNA replication in the cytosol. DNA replication, encoded by HMPREF0986_02054 and HMPREF0986_03785 and HMPREF0986_04327 and HMPREF0986_02006 and unknown genes and HMPREF0986_04599 and HMPREF0986_02850 and unknown gene and HMPREF0986_00421 and unknown genes and (HMPREF0986_04820 or HMPREF0986_01015 or HMPREF0986_04487 or HMPREF0986_00917) and (HMPREF0986_04037 or HMPREF0986_04039 or HMPREF0986_04038) and HMPREF0986_04598 and HMPREF0986_02020 and HMPREF0986_02937 and HMPREF0986_00241 and HMPREF0986_04601 and HMPREF0986_04907 and HMPREF0986_01605.
- => Protein biosynthesis in the cytosol. Protein biosynthesis, encoded by HMPREF0986_05188 and HMPREF0986_04174 and HMPREF0986_03150 and HMPREF0986_03168 and HMPREF0986_02692 and HMPREF0986_03050 and HMPREF0986_03169 and HMPREF0986_02834 and HMPREF0986_03163 and unknown gene and HMPREF0986_00423 and HMPREF0986_02690 and HMPREF0986_02170 and HMPREF0986_03156 and HMPREF0986_03164 and HMPREF0986_00695 and HMPREF0986_04175 and HMPREF0986_00755 and HMPREF0986_02489 and HMPREF0986_03145 and HMPREF0986_05187 and HMPREF0986_02210 and HMPREF0986_03160 and HMPREF0986_03142 and HMPREF0986_04252 and HMPREF0986_04597 and HMPREF0986_03165 and HMPREF0986_02399 and HMPREF0986_03167 and HMPREF0986_02932 and (HMPREF0986_00053 or HMPREF0986_03147) and HMPREF0986_03149 and HMPREF0986_03166 and HMPREF0986_01103 and HMPREF0986_01793 and HMPREF0986_03155 and HMPREF0986_03153 and HMPREF0986_02053 and HMPREF0986_01106 and HMPREF0986_02149 and HMPREF0986_03151 and HMPREF0986_03176 and HMPREF0986_00309 and unknown gene and HMPREF0986_02492 and HMPREF0986_01193 and HMPREF0986_02490 and HMPREF0986_03144 and HMPREF0986_02169 and HMPREF0986_03222 and HMPREF0986_03159 and HMPREF0986_04699 and (HMPREF0986_01415 or HMPREF0986_00940) and (HMPREF0986_00054 or HMPREF0986_04326) and HMPREF0986_03162 and HMPREF0986_04689 and HMPREF0986_01615 and HMPREF0986_02854 and HMPREF0986_03146 and HMPREF0986_02488 and HMPREF0986_03154 and HMPREF0986_00758 and HMPREF0986_03177 and HMPREF0986_05189 and HMPREF0986_03157 and (HMPREF0986_02486 or HMPREF0986_02487) and HMPREF0986_01754 and HMPREF0986_03421 and unknown gene and HMPREF0986_04251 and HMPREF0986_03158 and unknown gene and HMPREF0986_03152 and HMPREF0986_02211 and HMPREF0986_03161 and HMPREF0986_00756 and HMPREF0986_03135.
- => RNA transcription in the cytosol. RNA transcription, encoded by HMPREF0986_03683 and unknown gene and HMPREF0986_04596 and HMPREF0986_01104 and HMPREF0986_02153 and unknown gene and HMPREF0986_03105 and HMPREF0986_03143 and HMPREF0986_02044 and HMPREF0986_02055 and HMPREF0986_05191 and HMPREF0986_05190 and unknown gene.
Boundary reactions, cytosol, leaves the system: 4-Hydroxy-benzyl alcohol; 5-deoxyribose; 5-Methylthio-D-ribose; S-Adenosyl-4-methylthio-2-oxobutanoate; glycolaldehyde; Hydroquinone; Sodium; Biotin; 5-Deoxyadenosine; glycine betaine; KDO(2)-lipid IV(A) with laurate; [ThiS protein].
Boundary reactions, cytosol, both ways: 4,5-dihydroxy-2,3-pentanedione; Produced biomass; Peptidoglycan polymer (n-1 subunits); 5,6-Dimethylbenzimidazole; Sulfur; Thiocarboxy-[ThiS protein].
Boundary reactions, extracellular space, both ways: 1,5-Diaminopentane; 1-hydroxy S-ibuprofen; 1-hydroxy S-ibuprofen-glucuronide; 1-OH-midazolam-glucuronide; 1-OH-midazolam; 2-Dehydro-3-deoxy-D-gluconate; 2-Demethylmenaquinone 8; 2-hydroxy-atorvastatin-acid / ortho-hydroxy-atorvastatin acid; 2-hydroxy-atorvastatin-acyl-glucuronide; 2-hydroxy-atorvastatin-lactone / ortho-hydroxy-atorvastatin lactone; 2-hydroxy-atorvastatin-lactone-glucuronide; 2-hydroxy-S-ibuprofen; 2-hydroxy S-ibuprofen-glucuronide; 2-Oxobutanoate; 2-Hydroxycarbamazepine; 2-Hydroxy Carbamazepine Glucuronide; 2-Hydroxymetronidazole; 2-Hydroxymetronidazole Glucuronide; (3,4-dihydroxyphenyl)acetate; L-dopa; 3-hydroxy S-ibuprofen; 3-hydroxy S-ibuprofen-glucuronide; 3-Hydroxyphenylacetate; 3-methoxy-acetaminophen; 3-Hydroxycarbamazepine; 3-Hydroxy Carbamazepine Glucuronide; 3-Hydroxydesloratadine; 3-Hydroxydesloratadine Glucuronide; 3-Hydroxy N-Desethylamiodarone (3-Hydroxy_MDEA) (M8); 3-Hydroxy N-Desethylamiodarone Glucuronide (3-Hydroxy_MDEA_Glc) (M15); 3-Hydroxymorphinan; 3-Hydroxymorphinan O-Glucuronide; 4-Aminobutanoate; 4-Aminobenzoate; 4-Dehydroxytempol; 4-Dehydroxytempol 1-O-Glucuronide; 4-OH-midazolam-glucuronide; 4-Hydroxydiclofenac; 4-Hydroxydiclofenac Glucuronide; 4-Hydroxybenzyl Ketoprofen; 4-Hydroxybenzyl Ketoprofen Glucuronide; 4-Hydroxy Levamisole (M1); 4-Hydroxy Levamisole Glucuronide; 4-Hydroxymethamphetamine; 4-Hydroxymethamphetamine Glucuronide; 4-Hydroxypropanolol; 4-Hydroxypropranolol Glucuronide; 4-Hydroxytriazolam; 4-Hydroxy Triazolam Glucuronide; 4-Hydroxyvoriconazole; 4-Hydroxyvoriconazole Glucuronide; 4-OH-midazolam; 5-Aminosalicylic Acid (Mesalamine); 5-Fluorouracil; 5-Methyltetrahydrofolate; 5-Hydroxy-Sulfapyridine; 5-Hydroxy-Sulfapyridine-O-Glucuronide; 5-hydroxy-fluvastatin; 5-hydroxy-fluvastatin-glucuronide; 6-beta-OH-gliclazide; 6-beta-OH-gliclazide-glucuronide; 6-hydroxy-fluvastatin; 6-hydroxy-fluvastatin-glucuronide; 7-Aminoclonazepam; 7-beta-OH-gliclazide; 7-beta-OH-gliclazide-glucuronide; 7-Dehydrochenodeoxycholate; 3alpha,12alpha-Dihydroxy-7-oxo-5beta-cholanate; 7-hydroxy-Efavirenz; 7-hydroxy-Efavirenz Glucuronide; 8,14-Dihydroxyefavirenz; 8,14-Dihydroxyefavirenz Glucuronide; 8-hydroxy-Efavirenz; 8-hydroxy-Efavirenz Glucuronide; chenodeoxycholate; L-cysteate(1-); N-Hydroxylated Phenacetin; N-Hydroxylated Phenacetin Glucuronide; R-6-Hydroxywarfarin; R-6-Hydroxywarfarin Glucuronate; R-7-Hydroxywarfarin; R-7-Hydroxy Warfarin Glucuronate; R-8-Hydroxywarfarin; R-8-Hydroxywarfarin Glucuronate; S-4-Hydroxywarfarin; S-4-Hydroxywarfarin Glucuronate; S-6-Hydroxywarfarin; S-6-Hydroxywarfarin Glucuronate; Acetate; N-Acetyl-5-Aminosalicylic Acid; Acetyl 4-Aminobenzoylglycine; Acetyl 4-Aminobenzoylglycine Glucuronide; Acetoacetate; Acetaldehyde; N-acetyl-D-glucosamine; N-Acetylisoniazid; acetaminophen/ paracetamol; Acetaminophen Glucuronide; Acetaminophen glucuronide; Adenosine; Adenosylcobalamin; 2-Oxoglutarate; D-alanine; L-alanine; L-alanyl-L-aspartate; L-alanyl-L-glutamine; L-alanyl-L-glutamate; L-alanylglycine; L-alanyl-L-histidine; L-alanyl-L-leucine; L-alanyl-L-threonine; Allantoin; 4-Hydroxyalprazolam; 4-Hydroxyalprazolam Glucuronide; Alpha-Hydroxyalprazolam; Alpha-Hydroxyalprazolam Glucuronide; Desmethylalfentanil (AM14); Desmethylalfentanil Glucuronide (AM14 Glucuronide); AM1c (cyclosporine); AM1c-glucuronide (cyclosporine); N-(4-Hydroxyphenyl)Propanamide (AM5); N-(4-Hydroxyphenyl)Propanamide Glucuronide (AM5 Glucuronide); Desmethylnoralfentanil (AM6); Desmethylnoralfentanil Glucuronide (AM6 Glucuronide); Amiodarone; Carboxylamiodarone (M12); Carboxylamiodarone Glucuronide (M19); Amiodarone Glucuronide (M16); 4-Aminobenzoylglycine; 4-Aminobenzoylglycine Glucuronide; Oxidation Product Of M3 M6; Amantadine M6 Glucuronide; 7-Amino Nitrozepam; L-arabinose; Arbutin; L-arginine; L-asparagine; arsenite; arsenate; L-aspartate; atorvastatin-acid; atorvastatin-acyl-glucuronide / G2; atorvastatin-ether-glucuronide -G1; atorvastatin-lactone; atorvastatin-lactone-ether-glucuronide / G3; (Bis-(P-Hydroxyphenyl)-Pyridyl-2-Methane; Bis-(P-Hydroxy-Phenyl)-Pyridyl-2-Methane Glucuronide; BILR 355; BILR M10; BILR M12.
Boundary reactions, extracellular space, both ways: BILR M14; BILR M15; BILR M16; BILR M7; Bosentan; Bosentan Glucuronide; Biotin; Butyrate; butanesulfonate; benzoate; Benzoic Acid Glucuronide; calcium(2+); S-carboxy ibuprofen; S-carboxy ibuprofen glucuronide; Cob(I)alamin; Cob(II)alamin; Carbamazepine; Carbamazepine Glucuronide; Cadmium; CD6168; CD6168 Glucuronide; L-cysteinylglycine; Chloramphenicol; Chloramphenicol 3-Glucuronide; Choline; Cholate; Citrate; Chloride; Celecoxib; Carboxycelecoxib; Carboxycelecoxib Glucuronide; Celecoxib Glucuronide; Clopidogrel Carboxylic Acid; Clopidogrel Acyl-Beta-D-Glucuronide; Carbon dioxide; Co2+; L-Carnitine; cerivastatin-M1; cerivastatin-M23; cytosine; crotonobetaine; Cu2+; cerivastatin-M1-glucuronide; cerivastatin-M23-glucuronide; Cyanate; Cytidine; Clonazepam; Deaminated Amiodarone (M5); Deaminated Amiodarone Glucuronide (M14); 2-deoxyadenosine; Diclofenac; Diclofenac Acyl Glucuronide; Deoxycytidine; Di-N-Desethylamiodarone (DDEA); Di-N-Desethylamiodarone Glucuronide Conjugate (DDEA_Glc); Desmethylastemizole; Desmethylastemozole Glucuronide; Gemcitabine; 2,2-Difluorodeoxyuridine; Deoxyguanosine; 5,6-Dihydro-5-fluorouracil; 2,3-dihydroxicinnamic acid; 3-(2,3-Dihydroxyphenyl)propanoate; Digoxin; Digoxin 16-Glucuronide; Deoxyinosine; Deleobuvir; Deleobuvir Glucuronide; Dimethylamine; Dimethyl sulfide; Dimethyl sulfoxide; 5-O-Desmethyl Donepezil; 6-O-Desmethyldonepezil; Donepezil Metabolite M11; Donepezil Metabolite M12; Donepezil Metabolite M13; Donepezil Metabolite M14; Donepezil Metabolite M9; Etravarine Dihydroxylated (M4, M5, M6); Etravarine Dihydroxylated Glucuronide; Dihydroxyvoriconazole; Dihydroxyvoriconazole Glucuronide; Dopamine; 2-deoxy-D-ribose; Deoxyuridine; Dextrorphan; Dextrorphan O-Glucuronide; Efavirenz; Efavirenz Glucuronide; Eltrombopag; Eltrombopag Glucuronide (M2); Eltrombopag M3 (Glucuronide Conjugate); Eltrombopag M4 (Glucuronide Conjugate); Estradiol c; 17beta-estradiol 3-glucosiduronic acid; Estriol c; 16-Glucuronide-estriol; Estrone cytosol; estrone 3-glucosiduronic acid; Ethanolamine; ethanesulfonate; Ethanol; Ezetimibe; Ezetimibe Glucuronide; formaldehyde; 5-Fluorocytosine; Fe2+; Fe3+; Ferrichrome; Folate; Formate; D-Fructose; D-Fructuronate; L-Fucose 1-phosphate; Fumarate; fluvastatin; fluvstatin-glucuronide; des-isopropyl-dihydro-fluvastatin-tetranor; des-isopropyl-dihydro-fluvastatin-tetranor-glucuronide; D-Glucose 6-phosphate; D-Galactose; D-Galactarate; D-Galactonate; galactitol; D-Galacturonate; D-Glucosamine; gamma-butyrobetaine; glucuronide-conjugate of 3-methoxy-acetaminophen; D-glucose; D-gluconate; D-glucarate(2-); D-glucuronate; L-glutamine; Galantamine; Galantamine Glucuronide; L-glutamate; Glycine; Glycyl-L-asparagine; Glycyl-L-aspartate; glycine betaine; Glycerol; Glycerol 3-phosphate; glycolate; Gly-Cys; Glycyl-L-glutamine; Glycyl-L-glutamate; Glycylleucine; Glycyl-L-methionine; Glycylphenylalanine; Glycylproline.
Boundary reactions, extracellular space, both ways: Glycyl-L-tyrosine; Gemfibrozil; Gemfibrozil 1-O-Beta-Glucuronide; Gemfibrozil M1 (4-Ring Hydroxylated Metabolite); Gemfibrozil M2 (Benzyl Alcohol Metabolite); Gemfibrozil M3 (Benzoic Acid Metabolite); M3 Glucuronide; M2 Glucuronide; M1 Glucuronide; Guanosine; glucuronide-thiomethyl-acetaminophen conjugate; proton; Hydrogen; Water; Hexadecanoate (n-C16:0); hexanesulfonate; Hg2+; L-histidine; Hesperetin; Hesperetin 3,7-Diglucuronide; Hesperetin 3-O-Glucuronide (Aglycone Of Hesperidin); Hesperetin 3-O-Sulfate; Hesperetin 3-O-Glucuronide 7-Sulfate; Hesperetin 7-O-Glucuronide (Aglycone Of Hesperidin); Hesperetin 7-O-Sulfate; Hesperetin 7-O-Glucuronide 3-Sulfate; Hypoxanthine; ibuprofen-S; ibuprofen acyl glucuronide; L-Idonate; L-isoleucine; Indomethacin; Indomethacin Glucuronide; indole-3-acetate; Indole; Inosine; Indinavir; Indanyl Glucuronide M1; Isethionic acid; Isoniazid; Isosorbide 5-Mononitrate; Isosorbide 5-Mononitrate 2-Beta-D-Glucuronide; potassium; Ketoprofen (2-(3-Benzoylphenyl)Propionic Acid); Ketoprofen Glucuronide; D-lactate; L-lactate; Lactulose; Lactose; L-leucine; Losartan-E3174/ losartan-M6; Losartan; Losartan-N1-glucuronide; Losartan-M4 (glucuronide derivative); Losartan-N2-glucuronide / Losartan-M7; L-lysine; L-malate; Maltose; Maltohexaose; maltotriose; D-Mannose; D-Mannose 6-phosphate; mannotriose (beta-1,4); Midazolam; Midazolam Glucuronide; Midazolam-Glucuronide; Melibiose; methanol; D-Methionine; L-methionine; L-methionyl-L-alanine; L-methionine-R-sulfoxide; L-Methionine Sulfoxide; magnesium; Misonidazole; Misonidazole Glucuronide; Mn2+; D-Mannitol; 3-(n-Morpholino)Propanesulfonic Acid; Menaquinone 7; Menaquinone 8; Morphine; Morphine 3-Glucuronide; Morphine 6-Glucuronide; methanesulfonate; Metronidazole; Metronidazole Beta-D-Glucuronide; Sodium; Nicotinate; Nicotinamide; Nitrosochloramphenicol; Ammonium; NMN; Nitrite; Nitrate; Nisoldipine (M5); Nisoldipine (M5) Glucuronide; Norverapamil; Norverapamil Glucuronide; Nitrazepam, Benzalin, Neozepam; O2; octadecanoate (n-C18:0); O-Desmethylepigalantamine; O-Desmethylepigalantamine Glucuronide; O-Desmethylgalantamine; O-Desmethylgalantamine Glucuronide; Etravarine Monohydroxylated (M1, M2, M3); Etravarine Monohydroxylated Glucuronide (M7); P-Hydroxyphenobarbital; Phenobarbital O-Glucuronide; Ornithine; phenylacetate; Lead; p-Cresol; L-phenylalanine; Protoheme; p-hydroxyphenylpropionic acid; 3-(3-Hydroxyphenyl)Propionate Glucuronide; Phenacetin Glucuronide; hydrogenphosphate; Pimelate; (R)-Pantothenate; Propionate; Diphosphate; Phenylpropanoate; L-proline; Probenecid; Probenecid Acyl Beta-D-Glucuronide; Prontosil; Prontosil Glucuronide; Propranolol; Propranolol Glucuronide; Paroxetine Mi; Paroxetine Mii; Paroxetine Mii Glucuronide; Paroxetine Mi Glucuronide; Putrescine; pitavastatin; pitavastatin-glucuronide; pravastatin; pravastatin glucuronide; Pyridoxamine; Pyridoxal; Pyridoxine; Ubiquinone-8; R406; Lactam N-Glucuronide Of R406; R529; Glucuronide R529; R788 (Fostamatinib).
Boundary reactions, extracellular space, both ways: Regorafenib; regorafenib-N-ß-glucuronide; Repaglinide; Repaglinide Acyl-Beta-D-Glucuronide; D-ribose; Riboflavin; L-Rhamnose; SKF 104557 (N-Despropyl Ropinirole); SKF 104557 Carbamyl Glucuronide; SKF 96990; SKF 96990 Glucuronide; Hydroxy Ropinirole; SKF 89124 Glucuronide; rosuvastatin; rosuvastatin-glucuronide; Salicin; Sb-611855 (Intermediate Of M3); Sb_Y (Intermediate Of M4); D-glucitol; SCH 488128; SCH 57871; SCH 57871 Glucuronide; selenate; selenite; D-serine; L-serine; Nw 1689 (N-Dealkylated Safinamide); Nw 1689 Acyl Glucuronide; Sulfathiazole; Sulfathiazole Glucuronide; Siroheme; simvastatin-acyl-glucuronide; 2-Sulfamoylacetylphenol; 2-Sulfamoylacetylphenol Glucuronide; simvastatin dihydroxy acid form; SN-38; SN38 glucuronide; sulfate; Spermidine; Sulfinpyrazone; Sulfinpyrazone Glucuronide; Sulfinpyrazone Sulfone; Sulfinpyrazone Sulfone Glucuronide; Sitagliptin; Sitagliptin M3 (Ether Glucuronide Conjugate Of A Hydroxylated Derivative); Sitagliptin M4 (N-Carbomyl Glucuronide Conjugate); Succinate; Sucrose; sulfoacetate; D-Tagaturonate; N-(2-Methyl-3-Chlorophenyl)-Anthranilic Acid; Taurine; Troglitazone; Troglitazone Glucuronide; 5,6,7,8-Tetrahydrofolate; Thiamin; L-threonine; thiomethyl-sulphoxide-conjugate-acetaminophen; Thymidine; Tolfenamic Acid; Tolfenamic Acid 1A; Tolfenamic Acid 1B; Tolfenamic Acid 1X; Tolfenamic Acid 2; Tolfenamic Acid 2A; Tolfenamic Acid 3; Tolfenamic Acid 4; N-(2-Hydroxymethyl-3-Chlorophenyl)-Anthranilic Acid; N-(2-Hydroxymethyl-3-Chloro-4-Hydroxyphenyl)-Anthranilic Acid; N-(2-Formyl-3-Chlorophenyl) Anthranilic Acid; N-(2-Methyl-3- Chloro-4-Hydroxyphenyl)-Anthranilic Acid; Tolfenamic Acid M4A; N-(2-Methyl-3-Chloro-5-Hydroxyphenyl)-Anthranilic Acid; Tolfenamic Acid M5A; Tolfenamic Acid M5B; N-(2-Carboxy-3-Chlorophenyl)-Anthranilic Acid; N-(2-Methyl-3-Chloro-4-Metoxyphenyl)-Anthranilic Acid; Telmisartan; Telmisartan Glucuronide; trimethylamine; thiomethyl-conjugate-acetaminophen; Trimethylamine N-oxide; Tolcapone; Tolcapone N-Acetyl Amino Metabolite; Tolcapone N-Acetyl Amino Glucuronide; Tolcapone Amine Derivative; Tolcapone Amine Glucuronide; Tolcapone 3-Beta-D-Glucuronide; Tempol 1-O-Glucuronide And 4-O-Glucoside; Tempol 4-O-Glucoside; Tempol 4-O-Glucuronide; Tempol Hydroxylamine; Trehalose; L-tryptophan; thiomethyl-sulphoxide-acetaminophen-glucuronide; thiosulfate(2-); tetradecanoate (n-C14:0); L-tyrosine; uracil; Uridine; L-valine; Xanthine; aldehydo-D-xylose; Zinc.

Genes: HMPREF0986_02054, HMPREF0986_03785, HMPREF0986_04327, HMPREF0986_02006, HMPREF0986_04599, HMPREF0986_02850, HMPREF0986_00421, HMPREF0986_04820, HMPREF0986_01015, HMPREF0986_04487, HMPREF0986_00917, HMPREF0986_04037, HMPREF0986_04039, HMPREF0986_04038, HMPREF0986_04598, HMPREF0986_02020, HMPREF0986_02937, HMPREF0986_00241, HMPREF0986_04601, HMPREF0986_04907, HMPREF0986_01605, HMPREF0986_05188, HMPREF0986_04174, HMPREF0986_03150, HMPREF0986_03168, HMPREF0986_02692, HMPREF0986_03050, HMPREF0986_03169, HMPREF0986_02834, HMPREF0986_03163, HMPREF0986_00423, HMPREF0986_02690, HMPREF0986_02170, HMPREF0986_03156, HMPREF0986_03164, HMPREF0986_00695, HMPREF0986_04175, HMPREF0986_00755, HMPREF0986_02489, HMPREF0986_03145, HMPREF0986_05187, HMPREF0986_02210, HMPREF0986_03160, HMPREF0986_03142, HMPREF0986_04252, HMPREF0986_04597, HMPREF0986_03165, HMPREF0986_02399, HMPREF0986_03167, HMPREF0986_02932, HMPREF0986_00053, HMPREF0986_03147, HMPREF0986_03149, HMPREF0986_03166, HMPREF0986_01103, HMPREF0986_01793, HMPREF0986_03155, HMPREF0986_03153, HMPREF0986_02053, HMPREF0986_01106, HMPREF0986_02149, HMPREF0986_03151, HMPREF0986_03176, HMPREF0986_00309, HMPREF0986_02492, HMPREF0986_01193, HMPREF0986_02490, HMPREF0986_03144, HMPREF0986_02169, HMPREF0986_03222, HMPREF0986_03159, HMPREF0986_04699, HMPREF0986_01415, HMPREF0986_00940, HMPREF0986_00054, HMPREF0986_04326, HMPREF0986_03162, HMPREF0986_04689, HMPREF0986_01615, HMPREF0986_02854, HMPREF0986_03146, HMPREF0986_02488, HMPREF0986_03154, HMPREF0986_00758, HMPREF0986_03177, HMPREF0986_05189, HMPREF0986_03157, HMPREF0986_02486, HMPREF0986_02487, HMPREF0986_01754, HMPREF0986_03421, HMPREF0986_04251, HMPREF0986_03158, HMPREF0986_03152, HMPREF0986_02211, HMPREF0986_03161, HMPREF0986_00756, HMPREF0986_03135, HMPREF0986_03683, HMPREF0986_04596, HMPREF0986_01104, HMPREF0986_02153, HMPREF0986_03105, HMPREF0986_03143, HMPREF0986_02044, HMPREF0986_02055, HMPREF0986_05191, HMPREF0986_05190